Purine and Pyrimidine Biosynthesis in an organism or community that the file does not name
Subsystem of iEaed (maureencarey/paradigm), a genome-scale metabolic model of an organism or community that the file does not name. It holds 3 reactions.
The model file names no subsystems; reactions are grouped by the subsystem or pathway that their identifiers have in BiGG, VMH, KEGG or MetaCyc, so a group may be only a fragment of its pathway.

1. YUMP synthetase
   Alpha-D-Ribose 5-phosphate + Uracil → H2O + Pseudouridine 5 phosphate C9H11N2O9P  (cytoplasm)

2. Adenylosuccinate synthase, EC 6.3.4.4
   L-Aspartate + GTP + IMP → N6-(1,2-Dicarboxyethyl)-AMP + GDP + 2 H+ + Phosphate  (cytoplasm)

3. Adenylsuccinate lyase, EC 4.3.2.2
   N6-(1,2-Dicarboxyethyl)-AMP ⇌ AMP + Fumarate  (cytoplasm)